Pathway: Biotin metabolism - Helicobacter pylori 2017
KEGG pathway hpq00780
Organism: Helicobacter pylori 2017 (Prokaryotes > Bacteria > Campylobacterota > Helicobacter)
Derived from the reference map by orthology, which does not show that the pathway is active here.
Only part of this genome's gene assignments is listed here.
Class: Metabolism > Metabolism of cofactors and vitamins

## Biotin biosynthesis, pimeloyl-ACP/CoA => biotin (module M00123, complete in this genome)
1. Pimeloyl-[acyl-carrier protein] => 8-Amino-7-oxononanoate. Pimeloyl-[acyl-carrier protein] + L-Alanine <=> 8-Amino-7-oxononanoate + Acyl-carrier protein + CO2 (R10124, EC 2.3.1.47). Catalysed by 8-amino-7-oxononanoate synthase: bioF (hp2017_0586).
2. New starting compound: Pimeloyl-CoA => 8-Amino-7-oxononanoate. Pimeloyl-CoA + L-Alanine <=> 8-Amino-7-oxononanoate + CoA + CO2 (R03210, EC 2.3.1.47). Catalysed by 8-amino-7-oxononanoate synthase: bioF.
3. 8-Amino-7-oxononanoate => 7,8-Diaminononanoate. S-Adenosyl-L-methionine + 8-Amino-7-oxononanoate <=> S-Adenosyl-4-methylthio-2-oxobutanoate + 7,8-Diaminononanoate (R03231, EC 2.6.1.62). Catalysed by adenosylmethionine---8-amino-7-oxononanoate aminotransferase: bioA (hp2017_0956).
4. 7,8-Diaminononanoate => Dethiobiotin. ATP + 7,8-Diaminononanoate + CO2 <=> ADP + Orthophosphate + Dethiobiotin (R03182, EC 6.3.3.3). Catalysed by dethiobiotin synthetase: bioD (hp2017_0030).
5. Dethiobiotin => Biotin. Dethiobiotin + Sulfur donor + 2 S-Adenosyl-L-methionine + 2 e- + 2 H+ <=> Biotin + 2 L-Methionine + 2 5'-Deoxyadenosine (R01078, EC 2.8.1.6). Catalysed by biotin synthase: bioB (hp2017_1344).

## Pimeloyl-ACP biosynthesis, BioC-BioH pathway, malonyl-ACP => pimeloyl-ACP (module M00572, partly present)
1. Malonyl-[acyl-carrier protein] => Malonyl-[acp] methyl ester. S-Adenosyl-L-methionine + Malonyl-[acyl-carrier protein] <=> S-Adenosyl-L-homocysteine + Malonyl-[acp] methyl ester (R09543, EC 2.1.1.197). Catalysed by malonyl-CoA O-methyltransferase: bioC (hp2017_1212).
2. Malonyl-[acp] methyl ester => 3-Ketoglutaryl-[acp] methyl ester. Malonyl-[acp] methyl ester + Malonyl-[acyl-carrier protein] <=> 3-Ketoglutaryl-[acp] methyl ester + CO2 + Acyl-carrier protein (R10115, EC 2.3.1.179). Catalysed by 3-oxoacyl-[acyl-carrier-protein] synthase II: fabF (hp2017_0542).
3. 3-Ketoglutaryl-[acp] methyl ester => 3-Hydroxyglutaryl-[acp] methyl ester. 3-Ketoglutaryl-[acp] methyl ester + NADPH + H+ <=> 3-Hydroxyglutaryl-[acp] methyl ester + NADP+ (R10116, EC 1.1.1.100). Catalysed by 3-oxoacyl-[acyl-carrier protein] reductase: fabG (hp2017_0544).
4. 3-Hydroxyglutaryl-[acp] methyl ester => Enoylglutaryl-[acp] methyl ester. 3-Hydroxyglutaryl-[acp] methyl ester <=> Enoylglutaryl-[acp] methyl ester + H2O (R10117, EC 4.2.1.59). Catalysed by 3-hydroxyacyl-[acyl-carrier-protein] dehydratase: hp2017_1335.
5. Enoylglutaryl-[acp] methyl ester => Glutaryl-[acp] methyl ester. Enoylglutaryl-[acp] methyl ester + NADPH + H+ <=> Glutaryl-[acp] methyl ester + NADP+ (R10118, EC 1.3.1.10). Catalysed by enoyl-[acyl-carrier protein] reductase I: fabI (hp2017_0199).
6. Glutaryl-[acp] methyl ester => 3-Ketopimeloyl-[acp] methyl ester. Glutaryl-[acp] methyl ester + Malonyl-[acyl-carrier protein] <=> 3-Ketopimeloyl-[acp] methyl ester + CO2 + Acyl-carrier protein (R10119, EC 2.3.1.179). Catalysed by 3-oxoacyl-[acyl-carrier-protein] synthase II: fabF.
7. 3-Ketopimeloyl-[acp] methyl ester => 3-Hydroxypimeloyl-[acp] methyl ester. 3-Ketopimeloyl-[acp] methyl ester + NADPH + H+ <=> 3-Hydroxypimeloyl-[acp] methyl ester + NADP+ (R10120, EC 1.1.1.100). Catalysed by 3-oxoacyl-[acyl-carrier protein] reductase: fabG.
8. 3-Hydroxypimeloyl-[acp] methyl ester => Enoylpimeloyl-[acp] methyl ester. 3-Hydroxypimeloyl-[acp] methyl ester <=> Enoylpimeloyl-[acp] methyl ester + H2O (R10121, EC 4.2.1.59). Catalysed by 3-hydroxyacyl-[acyl-carrier-protein] dehydratase: hp2017_1335.
9. Enoylpimeloyl-[acp] methyl ester => Pimeloyl-[acyl-carrier protein] methyl ester. Enoylpimeloyl-[acp] methyl ester + NADPH + H+ <=> Pimeloyl-[acyl-carrier protein] methyl ester + NADP+ (R10122, EC 1.3.1.10). Catalysed by enoyl-[acyl-carrier protein] reductase I: fabI.
10. Pimeloyl-[acyl-carrier protein] methyl ester => Pimeloyl-[acyl-carrier protein]. Reaction R09725.

## Further reactions
  8-Amino-7-(carboxyamino)nonanoate => Dethiobiotin. 8-Amino-7-(carboxyamino)nonanoate + ATP <=> Dethiobiotin + ADP + Orthophosphate (R12934, EC 6.3.3.3). Catalysed by dethiobiotin synthetase: bioD.
  Biotin => Biotinyl-5'-AMP. ATP + Biotin <=> Diphosphate + Biotinyl-5'-AMP (R01074, EC 6.3.4.15). Catalysed by BirA family transcriptional regulator, biotin operon repressor / biotin---[acetyl-CoA-carboxylase] ligase: hp2017_1093.
  Biotinyl-5'-AMP => Holo-[carboxylase]. Biotinyl-5'-AMP + Apo-[carboxylase] <=> AMP + Holo-[carboxylase] (R05145, EC 6.3.4.15). Catalysed by BirA family transcriptional regulator, biotin operon repressor / biotin---[acetyl-CoA-carboxylase] ligase: hp2017_1093.

## Modules complete in this genome
  Biotin biosynthesis, pimeloyl-ACP/CoA => biotin (M00123)
